C_beijerinckii_13821 (DriesClose/Validation-PaRMMoSaHN): phytol degradation
Organism: an organism or community that the file does not name
80 reactions and 20 genes.

- H2O + NADP + 2,5-Dioxopentanoate ⇌ 2 H+ + 2-Oxoglutarate + NADPH in the cytosol. 2,5-dioxopentanoate:NADP+ 5-oxidoreductase (EC 1.2.1.3, 1.1.1.70), encoded by EGBHEG_04120 or EGBHEG_26430 or EGBHEG_26450.
- NAD + Ethanol ⇌ H+ + NADH + Acetaldehyde in the cytosol. Ethanol:NAD+ oxidoreductase (EC 1.1.1.1), encoded by EGBHEG_21390 or EGBHEG_23635.
- H2O + NAD + Acetaldehyde → 2 H+ + NADH + Acetate in the cytosol. Acetaldehyde:NAD+ oxidoreductase (EC 1.2.1.3, 1.1.1.70), encoded by EGBHEG_04120 or EGBHEG_26430 or EGBHEG_26450.
- 2 H+ + NADH + beta-Alanine ⇌ H2O + NAD + 3-Aminopropanal in the cytosol. 3-aminopropanal:NAD+ oxidoreductase (EC 1.2.1.3, 1.1.1.70), encoded by EGBHEG_04120 or EGBHEG_26430 or EGBHEG_26450.
- NAD + Glycerol ⇌ H+ + NADH + D-Glyceraldehyde in the cytosol. Glycerol:NAD+ oxidoreductase (EC 1.1.1.1), encoded by EGBHEG_13255 or EGBHEG_14870 or EGBHEG_21390 or EGBHEG_23635.
- H2O + NAD + D-Glyceraldehyde → 2 H+ + NADH + Glycerate in the cytosol. D-Glyceraldehyde:NAD+ oxidoreductase (EC 1.2.1.3, 1.1.1.70), encoded by EGBHEG_04120 or EGBHEG_26430 or EGBHEG_26450.
- ATP + CoA + Butyrate → PPi + H+ + AMP + Butyryl-CoA in the cytosol. Butanoate:CoA ligase (AMP-forming) (EC 6.2.1.3), encoded by EGBHEG_01720.
- H+ + NADPH + (2E)-Hexadecenoyl-CoA → NADP + Palmitoyl-CoA in the cytosol. hexadecanoyl-CoA:NADP+ trans-2-oxidoreductase (EC 1.3.1.8), encoded by EGBHEG_05725 or EGBHEG_11625 or EGBHEG_14245 or EGBHEG_18890 or EGBHEG_23550.
- ATP + CoA + Palmitate → PPi + H+ + AMP + Palmitoyl-CoA in the cytosol. Palmitate:CoA ligase (AMP-forming) (EC 6.2.1.3), encoded by EGBHEG_01720.
- H2O + NADP + 4-Aminobutanal → 2 H+ + NADPH + GABA in the cytosol. 4-Aminobutyraldehyde:NAD+ oxidoreductase (EC 1.2.1.3, 1.1.1.70), encoded by EGBHEG_04120 or EGBHEG_26430 or EGBHEG_26450.
- NAD + Retinol ⇌ H+ + NADH + Retinal in the cytosol. Retinol:NAD+ oxidoreductase (EC 1.1.1.1), encoded by EGBHEG_14345 or EGBHEG_21390 or EGBHEG_23635.
- H+ + NADH + Propanal ⇌ NAD + Optal in the cytosol. Propane-1,3-diol:NAD+ 1-oxidoreductase (EC 1.1.1.1), encoded by EGBHEG_00960 or EGBHEG_02120 or EGBHEG_03285 or EGBHEG_09470 or EGBHEG_12345 or EGBHEG_21390 or EGBHEG_22150 or EGBHEG_23635.
- H2O + NAD + 4-Aminobutanal → 2 H+ + NADH + GABA in the cytosol. 4-aminobutanal:NAD+ 1-oxidoreductase (EC 1.2.1.3, 1.1.1.70), encoded by EGBHEG_04120 or EGBHEG_26430 or EGBHEG_26450.
- NAD + 2-phenylethanol ⇌ H+ + NADH + alpha-Tolualdehyde in the cytosol. Phenylethylalcohol:NAD+ oxidoreductase (EC 1.1.1.1), encoded by EGBHEG_21390 or EGBHEG_23635.
- H2O + NAD + Indoleacetaldehyde ⇌ 2 H+ + NADH + Indoleacetate in the cytosol. Indole-3-acetaldehyde:NAD+ oxidoreductase (EC 1.2.1.3, 1.1.1.70), encoded by EGBHEG_04120 or EGBHEG_26430 or EGBHEG_26450.
- H2O + NAD + 2-Propyn-1-al ⇌ 2 H+ + NADH + Propynoate in the cytosol. 2-Propyn-1-al:NAD+ oxidoreductase (EC 1.2.1.3, 1.1.1.70), encoded by EGBHEG_04120 or EGBHEG_26430 or EGBHEG_26450.
- 2 H2O + NAD + Glucurone → 3 H+ + NADH + D-Glucarate in the cytosol. D-Glucuronolactone:NAD+ oxidoreductase (EC 1.2.1.3, 1.1.1.70), encoded by EGBHEG_04120 or EGBHEG_26430 or EGBHEG_26450.
- H2O + NAD + 4-Trimethylammoniobutanal ⇌ 2 H+ + NADH + gamma-butyrobetaine in the cytosol. 4-Trimethylammoniobutanal:NAD+ 1-oxidoreductase (EC 1.2.1.3, 1.1.1.70), encoded by EGBHEG_04120 or EGBHEG_26430 or EGBHEG_26450.
- H2O + NAD + Protocatechuatealdehyde ⇌ 2 H+ + NADH + Homoprotocatechuate in the cytosol. 3,4-Dihydroxyphenylacetaldehyde:NAD+ oxidoreductase (EC 1.2.1.29), encoded by EGBHEG_04120 or EGBHEG_26430 or EGBHEG_26450.
- H+ + NADPH + (2E)-Octenoyl-CoA → NADP + Octanoyl-CoA in the cytosol. trans-Oct-2-enoyl-CoA reductase (EC 1.3.1.8), encoded by EGBHEG_05725 or EGBHEG_11625 or EGBHEG_14245 or EGBHEG_18890 or EGBHEG_23550.
- H+ + NADPH + (2E)-Dodecenoyl-CoA → NADP + Lauroyl-CoA in the cytosol. trans-Dodec-2-enoyl-CoA reductase (EC 1.3.1.8), encoded by EGBHEG_05725 or EGBHEG_11625 or EGBHEG_14245 or EGBHEG_18890 or EGBHEG_23550.
- H2O + NAD + 3-Oxo-2-methylpropanoate ⇌ 2 H+ + NADH + Methylmalonate in the cytosol. (S)-Methylmalonate semialdehyde:NAD+ oxidoreductase (EC 1.2.1.3, 1.1.1.70), encoded by EGBHEG_04120 or EGBHEG_26430 or EGBHEG_26450.
- H+ + NADPH + (2E)-Tetradecenoyl-CoA → NADP + Myristoyl-CoA in the cytosol. trans-Tetradec-2-enoyl-CoA reductase (EC 1.3.1.8), encoded by EGBHEG_05725 or EGBHEG_11625 or EGBHEG_14245 or EGBHEG_18890 or EGBHEG_23550.
- H2O + NAD + Imidazole acetaldehyde ⇌ 2 H+ + NADH + 4-Imidazoleacetate in the cytosol. Imidazole acetaldehyde:NAD+ oxidoreductase (EC 1.2.1.3, 1.1.1.70), encoded by EGBHEG_04120 or EGBHEG_26430 or EGBHEG_26450.
- NAD + Tyrosol ⇌ H+ + NADH + 4-Hydroxyphenylacetaldehyde in the cytosol. 4-Hydroxyphenylethanol:NAD+ oxidoreductase (EC 1.1.1.1), encoded by EGBHEG_21390 or EGBHEG_23635.
- H+ + NADPH + (2E)-Decenoyl-CoA → NADP + Decanoyl-CoA in the cytosol. trans-Dec-2-enoyl-CoA reductase (EC 1.3.1.8), encoded by EGBHEG_05725 or EGBHEG_11625 or EGBHEG_14245 or EGBHEG_18890 or EGBHEG_23550.
- NAD + 5beta-Cholestane-3alpha,7alpha,26-triol ⇌ H+ + NADH + 3alpha,7alpha-Dihydroxy-5beta-cholestan-26-al in the cytosol. rxn03282 (EC 1.1.1.1), encoded by EGBHEG_21390 or EGBHEG_23635.
- H2O + NAD + 3alpha,7alpha-Dihydroxy-5beta-cholestan-26-al ⇌ 2 H+ + NADH + 3alpha,7alpha-Dihydroxy-5beta-cholestanate in the cytosol. 3alpha,7alpha-Dihydroxy-5beta-cholestan-26-al:NAD+ oxidoreductase (EC 1.2.1.3, 1.1.1.70), encoded by EGBHEG_04120 or EGBHEG_26430 or EGBHEG_26450.
- NAD + 3,4-Dihydroxyphenylethyleneglycol ⇌ H+ + NADH + 3,4-Dihydroxymandelaldehyde in the cytosol. 3,4-Dihydroxyphenylethyleneglycol:NAD+ oxidoreductase (EC 1.1.1.1), encoded by EGBHEG_21390 or EGBHEG_23635.
- H2O + NAD + 3,4-Dihydroxymandelaldehyde ⇌ 2 H+ + NADH + Dihydroxymandelic acid in the cytosol. 3,4-Dihydroxymandelaldehyde:NAD+ oxidoreductase (EC 1.2.1.3, 1.1.1.70), encoded by EGBHEG_04120 or EGBHEG_26430 or EGBHEG_26450.
- H2O + NAD + 3-Methoxy-4-hydroxyphenylglycolaldehyde ⇌ 2 H+ + NADH + Vanillylmandelic acid in the cytosol. 3-Methoxy-4-hydroxyphenylglycolaldehyde:NAD+ oxidoreductase (EC 1.2.1.3, 1.1.1.70), encoded by EGBHEG_04120 or EGBHEG_26430 or EGBHEG_26450.
- H2O + NAD + 5-Hydroxyindoleacetaldehyde ⇌ 2 H+ + NADH + 5-Hydroxyindoleacetate in the cytosol. 5-Hydroxyindoleacetaldehyde:NAD+ oxidoreductase (EC 1.2.1.3, 1.1.1.70), encoded by EGBHEG_04120 or EGBHEG_26430 or EGBHEG_26450.
- H2O + NAD + N4-Acetylaminobutanal ⇌ 2 H+ + NADH + 4-Acetamidobutanoate in the cytosol. N4-Acetylaminobutanal:NAD+ oxidoreductase (EC 1.2.1.3, 1.1.1.70), encoded by EGBHEG_04120 or EGBHEG_26430 or EGBHEG_26450.
- H2O + NAD + 2-Chloroethanal ⇌ 2 H+ + NADH + Chloroacetic acid in the cytosol. Chloroacetaldehyde:NAD+ oxidoreductase (EC 1.2.1.3, 1.1.1.70), encoded by EGBHEG_04120 or EGBHEG_26430 or EGBHEG_26450.
- NAD + Isoamyl alcohol ⇌ H+ + NADH + 3-Methylbutanal in the cytosol. 3-Methylbutanol:NAD(P) oxidoreductase (EC 1.1.1.1), encoded by EGBHEG_21390 or EGBHEG_23635.
- H2O + NAD + Perillaldehyde ⇌ 2 H+ + NADH + Perillic acid in the cytosol. Aldehyde:NAD+ oxidoreductase (EC 1.2.1.3, 1.1.1.70), encoded by EGBHEG_04120 or EGBHEG_26430 or EGBHEG_26450.
- NAD + 1-Naphthalenemethanol ⇌ H+ + NADH + 1-Naphthaldehyde in the cytosol. 1-hydroxymethylnaphthalene:NAD+ oxidoreductase (EC 1.1.1.1), encoded by EGBHEG_21390 or EGBHEG_23635.
- NAD + (2-Naphthyl)methanol ⇌ H+ + NADH + 2-Naphthaldehyde in the cytosol. (2-naphthyl)methanol:NAD+ oxidoreductase (EC 1.1.1.1), encoded by EGBHEG_21390 or EGBHEG_23635.
- H+ + NADPH + (2E)-Hexenoyl-CoA → NADP + Hexanoyl-CoA in the cytosol. trans-Hex-2-enoyl-CoA reductase (EC 1.3.1.8), encoded by EGBHEG_05725 or EGBHEG_11625 or EGBHEG_14245 or EGBHEG_18890 or EGBHEG_23550.
- H+ + NADH + Chloral hydrate → H2O + NAD + Trichloroethanol in the cytosol. Trichloroethanol:NAD+ oxidoreductase (EC 1.1.1.1), encoded by EGBHEG_21390 or EGBHEG_23635.
- ATP + CoA + fa1 → PPi + AMP + fa1coa in the cytosol. FACOAL140(ISO) (EC 6.2.1.3), encoded by EGBHEG_01720.
- ATP + CoA + fa4 → PPi + AMP + fa4coa in the cytosol. FACOAL150(anteiso) (EC 6.2.1.3), encoded by EGBHEG_01720.
- ATP + CoA + fa3 → PPi + AMP + fa3coa in the cytosol. FACOAL150(ISO) (EC 6.2.1.3), encoded by EGBHEG_01720.
- ATP + CoA + fa6 → PPi + AMP + fa6coa in the cytosol. FACOAL160(ISO) (EC 6.2.1.3), encoded by EGBHEG_01720.
- ATP + CoA + fa12 → PPi + AMP + fa12coa in the cytosol. FACOAL170(anteiso) (EC 6.2.1.3), encoded by EGBHEG_01720.
- ATP + CoA + fa11 → PPi + AMP + fa11coa in the cytosol. FACOAL170(ISO) (EC 6.2.1.3), encoded by EGBHEG_01720.
- ATP + CoA + Myristic acid → PPi + H+ + AMP + Myristoyl-CoA in the cytosol. acyl-coenzyme A ligase (EC 6.2.1.3), encoded by EGBHEG_01720.
- NADPH + (2E)-Octadecenoyl-CoA → NADP + strcoa in the cytosol. rxn07575 (EC 1.3.1.38), encoded by EGBHEG_18890.
- ATP [cytosol] + CoA [cytosol] + H+ [extracellular space] + Decanoate [extracellular space] → PPi [cytosol] + 2 H+ [cytosol] + AMP [cytosol] + Decanoyl-CoA [cytosol]. fatty-acid-CoA ligase (decanoate transport via vectoral Co-A coupling) (EC 6.2.1.3), encoded by EGBHEG_01720.
- ATP [cytosol] + CoA [cytosol] + H+ [extracellular space] + ddca [extracellular space] → PPi [cytosol] + 2 H+ [cytosol] + AMP [cytosol] + Lauroyl-CoA [cytosol]. fatty-acid-CoA ligase (dodecanoate transport via vectoral Co-A coupling) (EC 6.2.1.3), encoded by EGBHEG_01720.
- ATP [cytosol] + CoA [cytosol] + H+ [extracellular space] + Myristic acid [extracellular space] → PPi [cytosol] + 2 H+ [cytosol] + AMP [cytosol] + Myristoyl-CoA [cytosol]. fatty-acid-CoA ligase (tetradecanoate transport via vectoral Co-A coupling) (EC 6.2.1.3), encoded by EGBHEG_01720.
- ATP [cytosol] + CoA [cytosol] + H+ [extracellular space] + tetradecenoate [extracellular space] → PPi [cytosol] + H+ [cytosol] + AMP [cytosol] + Tetradecenoyl-CoA [cytosol]. fatty-acid-CoA ligase (tetradecenoate transport via vectoral Co-A coupling) (EC 6.2.1.3), encoded by EGBHEG_01720.
- ATP [cytosol] + CoA [cytosol] + H+ [extracellular space] + Palmitate [extracellular space] → PPi [cytosol] + 2 H+ [cytosol] + AMP [cytosol] + Palmitoyl-CoA [cytosol]. fatty-acid-CoA ligase (hexadecanoate transport via vectoral Co-A coupling) (EC 6.2.1.3), encoded by EGBHEG_01720.
- ATP [cytosol] + CoA [cytosol] + H+ [extracellular space] + hexadecenoate [extracellular space] → PPi [cytosol] + H+ [cytosol] + AMP [cytosol] + Hexadecenoyl-CoA [cytosol]. fatty-acid-CoA ligase (hexadecenoate transport via vectoral Co-A coupling) (EC 6.2.1.3), encoded by EGBHEG_01720.
- ATP [cytosol] + CoA [cytosol] + H+ [extracellular space] + ocdca [extracellular space] → PPi [cytosol] + 2 H+ [cytosol] + AMP [cytosol] + strcoa [cytosol]. fatty-acid-CoA ligase (octadecanoate transport via vectoral Co-A coupling) (EC 6.2.1.3), encoded by EGBHEG_01720.
- ATP [cytosol] + CoA [cytosol] + H+ [extracellular space] + octadecenoate [extracellular space] → PPi [cytosol] + H+ [cytosol] + AMP [cytosol] + Octadecenoyl-CoA [cytosol]. fatty-acid-CoA ligase (octadecenoate transport via vectoral Co-A coupling) (EC 6.2.1.3), encoded by EGBHEG_01720.
- ATP [cytosol] + CoA [cytosol] + H+ [extracellular space] + Hexanoate [extracellular space] → PPi [cytosol] + 2 H+ [cytosol] + AMP [cytosol] + Hexanoyl-CoA [cytosol]. fatty-acid-CoA ligase (hexanoate transport via vectoral Co-A coupling) (EC 6.2.1.3), encoded by EGBHEG_01720.
- ATP [cytosol] + CoA [cytosol] + H+ [extracellular space] + octanoate [extracellular space] → PPi [cytosol] + 2 H+ [cytosol] + AMP [cytosol] + Octanoyl-CoA [cytosol]. fatty-acid-CoA ligase (octanoate transport via vectoral Co-A coupling) (EC 6.2.1.3), encoded by EGBHEG_01720.
- ATP + CoA + octadecynoate → PPi + AMP + Octadecynoyl-CoA in the cytosol. fatty-acid--CoA ligase (octadecynoate) (EC 6.2.1.3), encoded by EGBHEG_01720.
- ATP + CoA + ocdca → PPi + H+ + AMP + strcoa in the cytosol. acyl-coenzyme A ligase (EC 6.2.1.3), encoded by EGBHEG_01720.
- ATP + CoA + ddca → PPi + H+ + AMP + Lauroyl-CoA in the cytosol. acyl-coenzyme A ligase (EC 6.2.1.3), encoded by EGBHEG_01720.
- ATP + CoA + Decanoate → PPi + H+ + AMP + Decanoyl-CoA in the cytosol. fatty-acid--CoA ligase (decanoate), peroxisomal (EC 6.2.1.3), encoded by EGBHEG_01720.
- H2O + NAD + octanal ⇌ 2 H+ + NADH + octanoate in the cytosol. 1-octanal dehydrogenase (NAD+) (EC 1.2.1.3, 1.1.1.70), encoded by EGBHEG_04120 or EGBHEG_26430 or EGBHEG_26450.
- ATP + CoA + octanoate → PPi + H+ + AMP + Octanoyl-CoA in the cytosol. octanoyl-CoA ligase (EC 6.2.1.3), encoded by EGBHEG_01720.
- H2O + NAD + 1-Octanal ⇌ 2 H+ + NADH + octanoate in the cytosol. fatty aldehyde dehydrogenase (EC 1.2.1.3, 1.1.1.70), encoded by EGBHEG_04120 or EGBHEG_26430 or EGBHEG_26450.
- ATP + CoA + Fatty acid (Iso-C16:1) ⇌ PPi + H+ + AMP + Iso-C16:1 CoA in the cytosol. fatty-acid--CoA ligase (Iso-C16:1) (EC 6.2.1.3), encoded by EGBHEG_01720.
- ATP + CoA + Fatty acid (Anteiso-C17:1) ⇌ PPi + H+ + AMP + Anteiso-C17:1 CoA in the cytosol. fatty-acid--CoA ligase (anteiso-C17:1) (EC 6.2.1.3), encoded by EGBHEG_01720.
- ATP + CoA + Fatty acid (Iso-C17:1) ⇌ PPi + H+ + AMP + Iso-C17:1 CoA in the cytosol. fatty-acid--CoA ligase (Iso-C17:1) (EC 6.2.1.3), encoded by EGBHEG_01720.
- ATP + CoA + fa1 → PPi + AMP + Iso-C14:0 CoA in the cytosol. fatty-acid--CoA ligase (Iso-C14:0) (EC 6.2.1.3), encoded by EGBHEG_01720.
- ATP + CoA + fa4 → PPi + AMP + Anteiso-C15:0 CoA in the cytosol. fatty-acid--CoA ligase (anteiso-C15:0) (EC 6.2.1.3), encoded by EGBHEG_01720.
- ATP + CoA + fa3 → PPi + AMP + Iso-C15:0 CoA in the cytosol. fatty-acid--CoA ligase (Iso-C15:0) (EC 6.2.1.3), encoded by EGBHEG_01720.
- ATP + CoA + fa6 → PPi + AMP + Iso-C16:0 CoA in the cytosol. fatty-acid--CoA ligase (Iso-C16:0) (EC 6.2.1.3), encoded by EGBHEG_01720.
- ATP + CoA + fa11 → PPi + AMP + Iso-C17:0 CoA in the cytosol. fatty-acid--CoA ligase (Iso-C17:0) (EC 6.2.1.3), encoded by EGBHEG_01720.
- H+ + NADH + Aldophosphamide ⇌ NAD + Alcophosphamide in the cytosol. alcophosphamide:NAD+ oxidoreductase (EC 1.1.1.1), encoded by EGBHEG_21390 or EGBHEG_23635.
- NAD + 2-Phenyl-1,3-propanediol monocarbamate ⇌ H+ + NADH + 3-Carbamoyl-2-phenylpropionaldehyde in the cytosol. 2-phenyl-1,3-propanediol monocarbamate:NAD+ oxidoreductase (EC 1.1.1.1), encoded by EGBHEG_21390 or EGBHEG_23635.
- NAD + 4-Hydroxy-5-phenyltetrahydro-1,3-oxazin-2-one ⇌ H+ + NADH + 5-Phenyl-1,3-oxazinane-2,4-dione in the cytosol. 4-hydroxy-5-phenyltetrahydro-1,3-oxazin-2-one:NAD+ oxidoreductase (EC 1.1.1.1), encoded by EGBHEG_21390 or EGBHEG_23635.
- ATP + CoA + Oleate → PPi + H+ + AMP + cis-octadec-9-enoyl-coa in the cytosol. acyl coa transferase (c18:1(c9)) (EC 6.2.1.3), encoded by EGBHEG_01720.
- NAD + trans-3-Chloro-2-propene-1-ol ⇌ H+ + NADH + 3-Chloroallyl aldehyde in the cytosol. trans-3-Chloro-2-propene-1-ol:NAD+ oxidoreductase (EC 1.1.1.1), encoded by EGBHEG_21390 or EGBHEG_23635.
- NAD + cis-3-Chloro-2-propene-1-ol ⇌ H+ + NADH + cis-3-Chloroallyl aldehyde in the cytosol. cis-3-Chloro-2-propene-1-ol:NAD+ oxidoreductase (EC 1.1.1.1), encoded by EGBHEG_21390 or EGBHEG_23635.
- H2O + NAD + 3-Butyn-1-al ⇌ 2 H+ + NADH + 3-Butynoate in the cytosol. 3-Butyn-1-al:NAD+ oxidoreductase (EC 1.2.1.3, 1.1.1.70), encoded by EGBHEG_04120 or EGBHEG_26430 or EGBHEG_26450.

Genes: EGBHEG_04120, EGBHEG_26430, EGBHEG_26450, EGBHEG_21390, EGBHEG_23635, EGBHEG_13255, EGBHEG_14870, EGBHEG_01720, EGBHEG_05725, EGBHEG_11625, EGBHEG_14245, EGBHEG_18890, EGBHEG_23550, EGBHEG_14345, EGBHEG_00960, EGBHEG_02120, EGBHEG_03285, EGBHEG_09470, EGBHEG_12345, EGBHEG_22150